A KEGG organism pathway
Organism: Vibrio sp. B1Z05 (Prokaryotes > Bacteria > other Gammaproteobacteria > Vibrio)
Projected from a reference pathway through KEGG orthologs, so not all of it need apply to this organism.
Only part of this genome's gene assignments is listed here.

Reactions
L-Glutamate <=> Ammonia + 2-Oxoglutarate. L-Glutamate + NADP+ + H2O <=> 2-Oxoglutarate + Ammonia + NADPH + H+ (R00248, EC 1.4.1.13). Catalysed by glutamate synthase (NADPH) large chain: gltB (QV280_02055); glutamate synthase (NADPH) small chain: QV280_02050.
L-Glutamine + 2-Oxoglutarate => L-Glutamate. 2 L-Glutamate + NADP+ <=> L-Glutamine + 2-Oxoglutarate + NADPH + H+ (R00114, EC 1.4.1.13). Catalysed by glutamate synthase (NADPH) large chain: gltB; glutamate synthase (NADPH) small chain: QV280_02050.
L-Glutamate => L-Glutamine. ATP + L-Glutamate + Ammonia <=> ADP + Orthophosphate + L-Glutamine (R00253, EC 6.3.1.2). Catalysed by glutamine synthetase: glnA (QV280_00510).
L-Glutamine => Ammonia + L-Glutamate. L-Glutamine + H2O <=> L-Glutamate + Ammonia (R00256, EC 3.5.1.2, 6.3.5.5). Catalysed by glutaminase: glsB (QV280_10890); carbamoyl-phosphate synthase large subunit: carB (QV280_02015); carbamoyl-phosphate synthase small subunit: carA (QV280_02010).
L-Glutamine => Carbamoyl phosphate. 2 ATP + L-Glutamine + HCO3- + H2O <=> 2 ADP + Orthophosphate + L-Glutamate + Carbamoyl phosphate (R00575, EC 6.3.5.5). Catalysed by carbamoyl-phosphate synthase large subunit: carB; carbamoyl-phosphate synthase small subunit: carA.
L-Glutamine => D-Glucosamine 6-phosphate. L-Glutamine + D-Fructose 6-phosphate <=> L-Glutamate + D-Glucosamine 6-phosphate (R00768, EC 2.6.1.16). Catalysed by glutamine---fructose-6-phosphate transaminase (isomerizing): glmS (QV280_10990).
L-Glutamine => 5-Phosphoribosylamine. 5-Phosphoribosylamine + Diphosphate + L-Glutamate <=> L-Glutamine + 5-Phospho-alpha-D-ribose 1-diphosphate + H2O (R01072, EC 2.4.2.14). Catalysed by amidophosphoribosyltransferase: purF (QV280_08110).
(S)-1-Pyrroline-5-carboxylate <=> L-Glutamate. (S)-1-Pyrroline-5-carboxylate + NAD+ + 2 H2O <=> L-Glutamate + NADH + H+ (R00707, EC 1.2.1.88). Catalysed by RHH-type transcriptional regulator, proline utilization regulon repressor / proline dehydrogenase / delta 1-pyrroline-5-carboxylate dehydrogenase: putA (QV280_17185).
(S)-1-Pyrroline-5-carboxylate <=> L-Glutamate. (S)-1-Pyrroline-5-carboxylate + NADP+ + 2 H2O <=> L-Glutamate + NADPH + H+ (R00708, EC 1.2.1.88). Catalysed by RHH-type transcriptional regulator, proline utilization regulon repressor / proline dehydrogenase / delta 1-pyrroline-5-carboxylate dehydrogenase: putA.
L-Asparagine => L-Aspartate. L-Asparagine + H2O <=> L-Aspartate + Ammonia (R00485, EC 3.5.1.1). Catalysed by L-asparaginase: ansA (QV280_08010).
L-Aspartate => Fumarate. L-Aspartate <=> Fumarate + Ammonia (R00490, EC 4.3.1.1). Catalysed by aspartate ammonia-lyase: aspA (QV280_11815).
L-Aspartate <=> L-Asparagine. ATP + L-Aspartate + L-Glutamine + H2O <=> AMP + Diphosphate + L-Asparagine + L-Glutamate (R00578, EC 6.3.5.4). Catalysed by asparagine synthase (glutamine-hydrolysing): asnB (QV280_09055).
N6-(1,2-Dicarboxyethyl)-AMP => Fumarate. N6-(1,2-Dicarboxyethyl)-AMP <=> Fumarate + AMP (R01083, EC 4.3.2.2). Catalysed by adenylosuccinate lyase: purB (QV280_05085).
L-Aspartate => N-Carbamoyl-L-aspartate. Carbamoyl phosphate + L-Aspartate <=> Orthophosphate + N-Carbamoyl-L-aspartate (R01397, EC 2.1.3.2). Catalysed by aspartate carbamoyltransferase catalytic subunit: pyrB (QV280_11145).

Name of this pathway: Alanine, aspartate and glutamate metabolism - Vibrio sp. B1Z05
KEGG pathway viq00250
Class: Metabolism > Amino acid metabolism
